# Cardiolipin Biosynthesis CL(18:0/18:3(9Z,12Z,15Z)/18:3(9Z,12Z,15Z)/20:1(11Z)) (SMP0099247, PW100270)

Organism: Drosophila melanogaster
Category: Metabolite Pathway / Metabolic

## Description
Cardiolipin (CL) is an important component of the inner mitochondrial membrane where it constitutes about 20% of the total lipid composition. It is essential for the optimal function of numerous enzymes that are involved in mitochondrial energy metabolism (Wikipedia). Cardiolipin biosynthesis occurs mainly in the mitochondria, but there also exists an alternative synthesis route for CDP-diacylglycerol that takes place in the endoplasmic reticulum. This second route may supplement this pathway. All membrane-localized enzymes are coloured dark green in the image. First, dihydroxyacetone phosphate (or glycerone phosphate) from glycolysis is used by the cytosolic enzyme glycerol-3-phosphate dehydrogenase [NAD(+)] to synthesize sn-glycerol 3-phosphate. Second, the mitochondrial outer membrane enzyme glycerol-3-phosphate acyltransferase esterifies an acyl-group to the sn-1 position of sn-glycerol 3-phosphate to form 1-acyl-sn-glycerol 3-phosphate (lysophosphatidic acid or LPA). Third, the enzyme 1-acyl-sn-glycerol-3-phosphate acyltransferase converts LPA into phosphatidic acid (PA or 1,2-diacyl-sn-glycerol 3-phosphate) by esterifying an acyl-group to the sn-2 position of the glycerol backbone. PA is then transferred to the inner mitochondrial membrane to continue cardiolipin synthesis. Fourth, magnesium-dependent phosphatidate cytidylyltransferase catalyzes the conversion of PA into CDP-diacylglycerol. Fifth, CDP-diacylglycerol--glycerol-3-phosphate 3-phosphatidyltransferase synthesizes phosphatidylglycerophosphate (PGP). Sixth, phosphatidylglycerophosphatase and protein-tyrosine phosphatase dephosphorylates PGP to form phosphatidylglycerol (PG). Last, cardiolipin synthase catalyzes the synthesis of cardiolipin by transferring a phosphatidyl group from a second CDP-diacylglycerol to PG. It requires a divalent metal cation cofactor.

## Proteins
Phosphatidate cytidylyltransferase (CdsA-RA, B6IDT4); BcDNA.GH07066 (mino, Q9Y137); 1-acyl-sn-glycerol-3-phosphate acyltransferase (Agpat1, Q9VYJ4); Glycerol-3-phosphate dehydrogenase [NAD(+)], cytoplasmic (Gpdh, Q9VML0); CDP-diacylglycerol--glycerol-3-phosphate 3-phosphatidyltransferase (PL D, Q9VE36); Phosphatidylglycerophosphatase and protein-tyrosine phosphatase 1 (PTPMT1, Q9VCI6); Probable cardiolipin synthase (CMP-forming) (CLS, Q9VBN4)

## Metabolites
CDP-DG(18:0/18:3(9Z,12Z,15Z)); CDP-DG(18:3(9Z,12Z,15Z)/20:1(11Z)); CL(18:0/18:3(9Z,12Z,15Z)/18:3(9Z,12Z,15Z)/20:1(11Z)); Coenzyme A; Cytidine monophosphate; Cytidine triphosphate; Dihydroxyacetone phosphate; Glycerol 3-phosphate; Hydrogen Ion; LPA(18:0/0:0); NAD; NADH; PA(18:0/18:3(9Z,12Z,15Z)); PG(18:0/18:3(9Z,12Z,15Z)); PGP(18:0/18:3(9Z,12Z,15Z)); Phosphate; Pyrophosphate; Stearoyl-CoA; Water; alpha-Linolenoyl-CoA

## Reactions
1. NADH + Dihydroxyacetone phosphate + Hydrogen Ion => NAD + Glycerol 3-phosphate; enzyme: Glycerol-3-phosphate dehydrogenase [NAD(+)], cytoplasmic (Gpdh)
2. Stearoyl-CoA + Glycerol 3-phosphate => Coenzyme A + LPA(18:0/0:0); enzyme: BcDNA.GH07066 (mino)
3. LPA(18:0/0:0) + alpha-Linolenoyl-CoA => PA(18:0/18:3(9Z,12Z,15Z)) + Coenzyme A; enzyme: 1-acyl-sn-glycerol-3-phosphate acyltransferase (Agpat1)
4. Transport: PA(18:0/18:3(9Z,12Z,15Z)) [Mitochondrial Outer Membrane] => PA(18:0/18:3(9Z,12Z,15Z)) [Mitochondrial Inner Membrane]
5. PA(18:0/18:3(9Z,12Z,15Z)) + Cytidine triphosphate => CDP-DG(18:0/18:3(9Z,12Z,15Z)) + Pyrophosphate; enzyme: Phosphatidate cytidylyltransferase (CdsA-RA); EC 2.7.7.41
6. CDP-DG(18:0/18:3(9Z,12Z,15Z)) + Glycerol 3-phosphate => Cytidine monophosphate + PGP(18:0/18:3(9Z,12Z,15Z)); enzyme: CDP-diacylglycerol--glycerol-3-phosphate 3-phosphatidyltransferase (PL D); EC 2.7.8.5
7. Water + PGP(18:0/18:3(9Z,12Z,15Z)) => Phosphate + PG(18:0/18:3(9Z,12Z,15Z)); enzyme: Phosphatidylglycerophosphatase and protein-tyrosine phosphatase 1 (PTPMT1)
8. CDP-DG(18:3(9Z,12Z,15Z)/20:1(11Z)) + PG(18:0/18:3(9Z,12Z,15Z)) => Cytidine monophosphate + CL(18:0/18:3(9Z,12Z,15Z)/18:3(9Z,12Z,15Z)/20:1(11Z)); enzyme: Probable cardiolipin synthase (CMP-forming) (CLS)

## Linked pathways
Glycolysis via Dihydroxyacetone phosphate

## References
PMID 21676256, PMID 22409430, PMID 21985965, PMID 10731132, PMID 12537568, PMID 12537572